Pathway: Cysteine and methionine metabolism - Streptococcus pneumoniae A026 (serotype 19F)
KEGG pathway spnn00270
Organism: Streptococcus pneumoniae A026 (serotype 19F) (Prokaryotes > Bacteria > Bacilli > Streptococcus)
Genes are placed on KEGG's reference pathway by orthology. The organism may not use every step.
Class: Metabolism > Amino acid metabolism

Methionine biosynthesis, aspartate => homoserine => methionine (module M00017, complete in this genome)
1) L-Aspartate => 4-Phospho-L-aspartate. ATP + L-Aspartate <=> ADP + 4-Phospho-L-aspartate (R00480, EC 2.7.2.4). Catalysed by aspartate kinase: T308_02010.
2) 4-Phospho-L-aspartate => L-Aspartate 4-semialdehyde. L-Aspartate 4-semialdehyde + Orthophosphate + NADP+ <=> 4-Phospho-L-aspartate + NADPH + H+ (R02291, EC 1.2.1.11). Catalysed by aspartate-semialdehyde dehydrogenase: T308_04970.
3) L-Aspartate 4-semialdehyde <=> L-Homoserine. L-Homoserine + NAD+ <=> L-Aspartate 4-semialdehyde + NADH + H+ (R01773, EC 1.1.1.3). Catalysed by homoserine dehydrogenase: T308_04220. Alternatively: L-Homoserine + NADP+ <=> L-Aspartate 4-semialdehyde + NADPH + H+ (R01775, EC 1.1.1.3). Catalysed by homoserine dehydrogenase: T308_04220.
4) L-Homoserine <=> O-Succinyl-L-homoserine. Succinyl-CoA + L-Homoserine <=> CoA + O-Succinyl-L-homoserine (R01777, EC 2.3.1.46). Catalysed by homoserine O-succinyltransferase/O-acetyltransferase: T308_07185.
5) O-Succinyl-L-homoserine => L-Cystathionine. O-Succinyl-L-homoserine + L-Cysteine <=> L-Cystathionine + Succinate (R03260, EC 2.5.1.48). Catalysed by cystathionine gamma-synthase: T308_06925.
6) From the product of step 3: L-Homoserine => O-Phospho-L-homoserine. Reaction R01771. No gene is listed for this step.
7) O-Phospho-L-homoserine => L-Cystathionine. Reaction R13363. No gene is listed for this step.
8) L-Cystathionine => L-Homocysteine. L-Cystathionine + H2O <=> L-Homocysteine + Ammonia + Pyruvate (R01286, EC 4.4.1.13). Catalysed by cysteine-S-conjugate beta-lyase: T308_06920.
9) L-Homocysteine => L-Methionine. 5-Methyltetrahydropteroyltri-L-glutamate + L-Homocysteine <=> Tetrahydropteroyltri-L-glutamate + L-Methionine (R04405, EC 2.1.1.14). Catalysed by 5-methyltetrahydropteroyltriglutamate--homocysteine methyltransferase: T308_02775.

Cysteine biosynthesis, serine => cysteine (module M00021, complete in this genome)
1) L-Serine <=> O-Acetyl-L-serine. L-Serine + Acetyl-CoA <=> O-Acetyl-L-serine + CoA (R00586, EC 2.3.1.30). Catalysed by serine O-acetyltransferase: T308_02790.
2) O-Acetyl-L-serine + Hydrogen sulfide => L-Cysteine. O-Acetyl-L-serine + Hydrogen sulfide <=> L-Cysteine + Acetate (R00897, EC 2.5.1.47). Catalysed by cysteine synthase: T308_10635.

Cysteine biosynthesis, methionine => cysteine (module M00609, partly present)
1) L-Methionine => S-Adenosyl-L-methionine. Orthophosphate + Diphosphate + S-Adenosyl-L-methionine <=> ATP + L-Methionine + H2O (R00177, EC 2.5.1.6). Catalysed by S-adenosylmethionine synthetase: T308_03560.
2) S-Adenosyl-L-methionine => S-Adenosyl-L-homocysteine. Reaction R10404. No gene is listed for this step.
3) S-Adenosyl-L-homocysteine => S-Ribosyl-L-homocysteine. S-Adenosyl-L-homocysteine + H2O <=> S-Ribosyl-L-homocysteine + Adenine (R00194, EC 3.2.2.9). Catalysed by adenosylhomocysteine nucleosidase: T308_05660.
4) S-Ribosyl-L-homocysteine => L-Homocysteine. S-Ribosyl-L-homocysteine <=> (S)-4,5-Dihydroxypentane-2,3-dione + L-Homocysteine (R01291, EC 4.4.1.21). Catalysed by S-ribosylhomocysteine lyase: T308_01715.
5) L-Homocysteine => L-Cystathionine. Reaction R10305. No gene is listed for this step.
6) L-Cystathionine <=> L-Cysteine. Reaction R01001. No gene is listed for this step.

Further reactions
- S-Adenosylmethioninamine => 5'-Methylthioadenosine. S-Adenosylmethioninamine + Putrescine <=> 5'-Methylthioadenosine + Spermidine (R01920, EC 2.5.1.16). Catalysed by spermidine synthase: T308_06000.
- 5'-Methylthioadenosine => 5-Methylthio-D-ribose. 5'-Methylthioadenosine + H2O <=> Adenine + 5-Methylthio-D-ribose (R01401, EC 3.2.2.9). Catalysed by adenosylhomocysteine nucleosidase: T308_05660.
- Methanethiol => L-Methionine. O-Acetyl-L-homoserine + Methanethiol <=> L-Methionine + Acetate (R00651, EC 2.5.1.49). Catalysed by O-acetylhomoserine (thiol)-lyase: T308_04700.
- 5'-Methylthioadenosine => 5'-S-Methyl-5'-thioinosine. 5'-Methylthioadenosine + H2O <=> 5'-S-Methyl-5'-thioinosine + Ammonia (R09660, EC 3.5.4.31). Catalysed by 5-methylthioadenosine/S-adenosylhomocysteine deaminase: T308_04250.
- S-Inosyl-L-homocysteine => S-Adenosyl-L-homocysteine. S-Adenosyl-L-homocysteine + H2O <=> S-Inosyl-L-homocysteine + Ammonia (R00193, EC 3.5.4.28). Catalysed by 5-methylthioadenosine/S-adenosylhomocysteine deaminase: T308_04250.
- L-Homoserine => O-Acetyl-L-homoserine. Acetyl-CoA + L-Homoserine <=> CoA + O-Acetyl-L-homoserine (R01776, EC 2.3.1.31). Catalysed by homoserine O-succinyltransferase/O-acetyltransferase: T308_07185.
- O-Acetyl-L-homoserine => L-Homocysteine. O-Acetyl-L-homoserine + Hydrogen sulfide <=> L-Homocysteine + Acetate (R01287, EC 2.5.1.49). Catalysed by O-acetylhomoserine (thiol)-lyase: T308_04700.
- O-Acetyl-L-homoserine => L-Homocysteine. O-Acetyl-L-homoserine + Thiosulfate + Thioredoxin + H+ <=> L-Homocysteine + Sulfite + Thioredoxin disulfide + Acetate (R02026). Catalysed by cystathionine gamma-synthase: T308_06925; O-acetylhomoserine (thiol)-lyase: T308_04700.
- O-Acetyl-L-homoserine => L-Cystathionine. O-Acetyl-L-homoserine + L-Cysteine <=> L-Cystathionine + Acetate (R03217, EC 2.5.1.48). Catalysed by cystathionine gamma-synthase: T308_06925.
- O-Succinyl-L-homoserine => 2-Oxobutanoate. O-Succinyl-L-homoserine + H2O <=> 2-Oxobutanoate + Succinate + Ammonia (R00999, EC 2.5.1.48). Catalysed by cystathionine gamma-synthase: T308_06925.
- 2-Oxobutanoate <=> (S)-2-Aminobutanoate. (S)-2-Aminobutanoate + 2-Oxoglutarate <=> 2-Oxobutanoate + L-Glutamate (R10991, EC 2.6.1.42). Catalysed by branched-chain amino acid aminotransferase: T308_06355.
- O-Succinyl-L-homoserine => L-Homocysteine. O-Succinyl-L-homoserine + Hydrogen sulfide <=> L-Homocysteine + Succinate (R01288, EC 2.5.1.48). Catalysed by cystathionine gamma-synthase: T308_06925.
- L-Cysteine <=> Pyruvate. L-Cysteine + H2O <=> Hydrogen sulfide + Pyruvate + Ammonia (R00782, EC 4.4.1.13). Catalysed by cysteine-S-conjugate beta-lyase: T308_06920.
- Mercaptopyruvate => 3-Mercaptolactate. 3-Mercaptolactate + NAD+ <=> Mercaptopyruvate + NADH + H+ (R03104, EC 1.1.1.27). Catalysed by L-lactate dehydrogenase: T308_04675.
- L-Cystine => Thiocysteine. L-Cystine + H2O <=> Pyruvate + Ammonia + Thiocysteine (R02408, EC 4.4.1.13). Catalysed by cysteine-S-conjugate beta-lyase: T308_06920.
- L-Serine => Dehydroalanine. L-Serine <=> Dehydroalanine + H2O (R00590, EC 4.3.1.17). Catalysed by L-serine dehydratase: T308_00440, T308_00445.
- O-Phospho-L-serine => L-Cysteine. O-Phospho-L-serine + Hydrogen sulfide <=> L-Cysteine + Orthophosphate (R07274, EC 2.5.1.47). Catalysed by cysteine synthase: T308_10635.
- L-Methionine S-oxide => L-Methionine. L-Methionine + Thioredoxin disulfide + H2O <=> L-Methionine S-oxide + Thioredoxin (R02025, EC 1.8.4.14). Catalysed by L-methionine (R)-S-oxide reductase: T308_06310.

Modules complete in this genome
- Cysteine biosynthesis, serine => cysteine (M00021)
- Methionine biosynthesis, aspartate => homoserine => methionine (M00017)
